Cardiolipin Biosynthesis CL(10:0/i-14:0/18:2(9Z,11Z)/i-21:0) (SMP0181129, PW182821)

Organism: Homo sapiens
Category: Metabolic

Description:
Cardiolipin (CL) is an important component of the inner mitochondrial membrane where it constitutes about 20% of the total lipid composition. It is essential for the optimal function of numerous enzymes that are involved in mitochondrial energy metabolism (Wikipedia). Cardiolipin biosynthesis occurs mainly in the mitochondria, but there also exists an alternative synthesis route for CDP-diacylglycerol that takes place in the endoplasmic reticulum. This second route may supplement this pathway. All membrane-localized enzymes are coloured dark green in the image. First, dihydroxyacetone phosphate (or glycerone phosphate) from glycolysis is used by the cytosolic enzyme glycerol-3-phosphate dehydrogenase [NAD(+)] to synthesize sn-glycerol 3-phosphate. Second, the mitochondrial outer membrane enzyme glycerol-3-phosphate acyltransferase esterifies an acyl-group to the sn-1 position of sn-glycerol 3-phosphate to form 1-acyl-sn-glycerol 3-phosphate (lysophosphatidic acid or LPA). Third, the enzyme 1-acyl-sn-glycerol-3-phosphate acyltransferase converts LPA into phosphatidic acid (PA or 1,2-diacyl-sn-glycerol 3-phosphate) by esterifying an acyl-group to the sn-2 position of the glycerol backbone. PA is then transferred to the inner mitochondrial membrane to continue cardiolipin synthesis. Fourth, magnesium-dependent phosphatidate cytidylyltransferase catalyzes the conversion of PA into CDP-diacylglycerol. Fifth, CDP-diacylglycerol--glycerol-3-phosphate 3-phosphatidyltransferase synthesizes phosphatidylglycerophosphate (PGP). Sixth, phosphatidylglycerophosphatase and protein-tyrosine phosphatase dephosphorylates PGP to form phosphatidylglycerol (PG). Last, cardiolipin synthase catalyzes the synthesis of cardiolipin by transferring a phosphatidyl group from a second CDP-diacylglycerol to PG. It requires a divalent metal cation cofactor.

Proteins:
Glycerol-3-phosphate dehydrogenase [NAD(+)], cytoplasmic (GPD1, P21695); 1-Acyl-sn-glycerol-3-phosphate acyltransferase epsilon (AGPAT5, Q9NUQ2); Phosphatidate cytidylyltransferase 2 (CDS2, O95674); CDP-diacylglycerol--glycerol-3-phosphate 3-phosphatidyltransferase, mitochondrial (PGS1, Q32NB8); Phosphatidylglycerophosphatase and protein-tyrosine phosphatase 1 (PTPMT1, Q8WUK0); Cardiolipin synthase (CRLS1, Q9UJA2); Glycerol-3-phosphate acyltransferase

Genes in the diagram:
GPAM

Metabolites:
CDP-DG(18:2(9Z,11Z)/i-21:0); Coenzyme A; Cytidine monophosphate; Cytidine triphosphate; Decanoyl-CoA; Dihydroxyacetone phosphate; Glycerol 3-phosphate; Hydrogen Ion; Isotetradecanoyl-CoA; LysoPA(10:0/0:0); NAD; NADH; PA(10:0/i-14:0); PG(16:0/16:0); Phosphate; Pyrophosphate; Water

Reactions among these elements:
1. Dihydroxyacetone phosphate + NADH => Glycerol 3-phosphate + NAD; catalysed by Glycerol-3-phosphate dehydrogenase [NAD(+)], cytoplasmic (GPD1)
2. Decanoyl-CoA + Glycerol 3-phosphate => Coenzyme A + LysoPA(10:0/0:0); catalysed by Glycerol-3-phosphate acyltransferase (GPAM), glycerol-3-phosphate acyltransferase
3. LysoPA(10:0/0:0) + Isotetradecanoyl-CoA => Coenzyme A + PA(10:0/i-14:0); catalysed by 1-Acyl-sn-glycerol-3-phosphate acyltransferase epsilon

References:
PMID 16678169, PMID 21173190, PMID 22409430, PMID 18238778, PMID 16460752, PMID 24549054, PMID 7772607, PMID 14702039, PMID 17974005